One subsystem of Lactobacillus reuteri strain KLR2001 (Tjmoutinho/Lactobacillus), a genome-scale metabolic model of Limosilactobacillus reuteri: 3 reactions and 4 genes.
The model file names no subsystems; reactions are grouped by the subsystem or pathway that their identifiers have in BiGG, VMH, KEGG or MetaCyc, so a group may be only a fragment of its pathway.

1. 4-hydroxy-5-phenyltetrahydro-1,3-oxazin-2-one:NAD+ oxidoreductase, EC 1.1.1.1
   NAD + 4-Hydroxy-5-phenyltetrahydro-1,3-oxazin-2-one <-> NADH + H+ + 5-Phenyl-1,3-oxazinane-2,4-dione  (cytosol)
   Genes: 1598_._293_._peg_._1569 or 1598_._293_._peg_._1608 or 1598_._293_._peg_._82 or 1598_._293_._peg_._858

2. alcophosphamide:NAD+ oxidoreductase, EC 1.1.1.1
   NADH + H+ + Aldophosphamide <-> NAD + Alcophosphamide  (cytosol)
   Genes: 1598_._293_._peg_._1569 or 1598_._293_._peg_._1608 or 1598_._293_._peg_._82 or 1598_._293_._peg_._858

3. 2-phenyl-1,3-propanediol monocarbamate:NAD+ oxidoreductase, EC 1.1.1.1
   NAD + 2-Phenyl-1,3-propanediol monocarbamate <-> NADH + H+ + 3-Carbamoyl-2-phenylpropionaldehyde  (cytosol)
   Genes: 1598_._293_._peg_._1569 or 1598_._293_._peg_._1608 or 1598_._293_._peg_._82 or 1598_._293_._peg_._858

Genes: 1598_._293_._peg_._1569, 1598_._293_._peg_._1608, 1598_._293_._peg_._82, 1598_._293_._peg_._858

Subsystem: Drug metabolism - cytochrome P450